Exchange and demand reactions in an organism or community that the file does not name
Subsystem of bg11-EX_photon_e:5.41-1_b_sunrise_30Context_Model (extrevaro/e-merlin), a genome-scale metabolic model of an organism or community that the file does not name. It holds 19 reactions.

Boundary reactions, extracellular space, enters the system: Light.
Boundary reactions, extracellular space, both ways: Calcium; Co2+; H+; H2O; O2; CO2; Nitrate; Potassium; Sulfate; Phosphate; Molybdate; Iron (Fe3+); Fe2+; Sodium; Manganese; Magnesium; Copper; Zinc.